Galactose metabolism in Escherichia coli O157:H7 str. EC4024
Subsystem of Escherichia_8 (cgj-tang/MAMBO_MCMC_run), a genome-scale metabolic model of Escherichia coli O157:H7 str. EC4024. It holds 12 reactions and 12 genes.
The model file names no subsystems; reactions are grouped by the subsystem or pathway that their identifiers have in BiGG, VMH, KEGG or MetaCyc, so a group may be only a fragment of its pathway.

1. UDPglucose 4-epimerase, EC 5.1.3.2
   UDP-glucose <-> UDP-galactose  (cytosol_0)
   Genes: fig|444454.5.peg.5282

2. UTP alpha D galactose 1 phosphate uridylyltransferase, EC 2.7.7.10
   UTP + D-Galactose 1-phosphate <-> PPi + UDP-galactose  (cytosol_0)
   Genes: fig|444454.5.peg.5281

3. D-Galactose 6-phosphate ketol-isomerase, EC 5.3.1.26
   6-Phospho-D-galactose <-> D-Tagatose 6-phosphate  (cytosol_0)
   Genes: fig|444454.5.peg.4530

4. ATP:D-tagatose-6-phosphate 1-phosphotransferase, EC 2.7.1.11, 2.7.1.144, 2.7.1.56
   ATP + D-Tagatose 6-phosphate <-> ADP + H+ + D-Tagatose 1,6-biphosphate  (cytosol_0)
   Genes: (unknown gene and (fig|444454.5.peg.1981)) or (fig|444454.5.peg.3945) or (fig|444454.5.peg.5280)

5. D tagatose 1 6 bisphosphate D glyceraldehyde 3 phosphate lyase glycerone phosphate forming, EC 4.1.2.40
   D-Tagatose 1,6-biphosphate <-> Glycerone-phosphate + Glyceraldehyde3-phosphate  (cytosol_0)
   Genes: (fig|444454.5.peg.3072) or (fig|444454.5.peg.3435)

6. 2 dehydro 3 deoxy D galactonate 6 phosphate D glyceraldehyde 3 phosphate lyase pyruvate forming, EC 4.1.2.21, 4.1.2.55
   2-Dehydro-3-deoxy-D-galactonate 6-phosphate <-> Pyruvate + Glyceraldehyde3-phosphate  (cytosol_0)
   Genes: (fig|444454.5.peg.583) or (fig|444454.5.peg.2989)

7. Galactitol-1-phosphate:NAD oxidoreductase, EC 1.1.1.-, 1.1.1.251
   NAD + Galactitol 1-phosphate <-> NADH + H+ + D-Tagatose 6-phosphate  (cytosol_0)
   Genes: (fig|444454.5.peg.1802) or (fig|444454.5.peg.1802)

8. a-galactosidase (stachyose), EC 3.2.1.22
   H2O + Stachyose -> Galactose + Melitose  (cytosol_0)
   Genes: fig|444454.5.peg.4183

9. melibiose galactohydrolase, EC 3.2.1.22
   H2O + Melibiose <-> D-Glucose + Galactose  (cytosol_0)
   Genes: fig|444454.5.peg.4183

10. ATP:D-galactose 1-phosphotransferase, EC 2.7.1.6
   ATP + Galactose <-> ADP + H+ + D-Galactose 1-phosphate  (cytosol_0)
   Genes: fig|444454.5.peg.5280

11. Raffinose galactohydrolase, EC 3.2.1.22
   H2O + Melitose -> Sucrose + Galactose  (cytosol_0)
   Genes: fig|444454.5.peg.4183

12. rxn03838, EC 3.2.1.22
   H2O + Manninotriose -> Galactose + Melibiose  (cytosol_0)
   Genes: fig|444454.5.peg.4183